Transport [erm, er] in Saccharomyces cerevisiae S288C
Subsystem of The Consensus Genome-Scale Metabolic Model of Yeast (vttresearch/Comp2GPR), a genome-scale metabolic model of Saccharomyces cerevisiae S288C. It holds 5 reactions and 1 gene.

1. lignoceric acid transport, ER membrane-ER
   lignoceric acid [endoplasmic reticulum membrane] <=> lignoceric acid [endoplasmic reticulum]

2. cerotic acid transport, ER membrane-ER
   cerotic acid [endoplasmic reticulum membrane] <=> cerotic acid [endoplasmic reticulum]

3. ergosterol transport, ER-ER membrane
   ergosterol [endoplasmic reticulum] <=> ergosterol [endoplasmic reticulum membrane]

4. phosphate transport, ER-ER membrane
   phosphate [endoplasmic reticulum] => phosphate [endoplasmic reticulum membrane]

5. Probable ATP-dependent permease
   cholesterol [endoplasmic reticulum] <=> cholesterol [endoplasmic reticulum membrane]
   Genes: ADP1 [YCR011C]
   Note: added after new annotation (PR #142)